A KEGG organism pathway
Organism: Achromobacter sp. 77 (Prokaryotes > Bacteria > Betaproteobacteria > Achromobacter)
The steps and any description are KEGG's general ones. This genome's genes are matched to them by orthology.
Only part of this genome's gene assignments is listed here.

[Reaction sequence 1 (genes listed for only part of it)]
1) UDP-N-acetyl-alpha-D-glucosamine => UDP-3-O-(3-hydroxytetradecanoyl)-N-acetylglucosamine. (3R)-3-Hydroxytetradecanoyl-[acyl-carrier protein] + UDP-N-acetyl-alpha-D-glucosamine <=> Acyl-carrier protein + UDP-3-O-(3-hydroxytetradecanoyl)-N-acetylglucosamine (R04567, EC 2.3.1.129). Catalysed by UDP-N-acetylglucosamine acyltransferase: lpxA (H4P35_11060).
2) UDP-3-O-(3-hydroxytetradecanoyl)-N-acetylglucosamine => UDP-3-O-(3-hydroxytetradecanoyl)-D-glucosamine. UDP-3-O-(3-hydroxytetradecanoyl)-N-acetylglucosamine + H2O <=> UDP-3-O-(3-hydroxytetradecanoyl)-D-glucosamine + Acetate (R04587, EC 3.5.1.108). Catalysed by UDP-3-O-[3-hydroxymyristoyl] N-acetylglucosamine deacetylase: H4P35_03525.
3) UDP-3-O-(3-hydroxytetradecanoyl)-D-glucosamine => UDP-2,3-bis(3-hydroxytetradecanoyl)glucosamine. UDP-3-O-(3-hydroxytetradecanoyl)-D-glucosamine + (3R)-3-Hydroxytetradecanoyl-[acyl-carrier protein] <=> UDP-2,3-bis(3-hydroxytetradecanoyl)glucosamine + Acyl-carrier protein (R04550, EC 2.3.1.191). Catalysed by UDP-3-O-[3-hydroxymyristoyl] glucosamine N-acyltransferase: lpxD (H4P35_11050).
4) UDP-2,3-bis(3-hydroxytetradecanoyl)glucosamine => Lipid X. UDP-2,3-bis(3-hydroxytetradecanoyl)glucosamine + H2O <=> UMP + Lipid X (R04549, EC 3.6.1.54). Catalysed by UDP-2,3-diacylglucosamine hydrolase: H4P35_17715.
5) UDP-2,3-bis(3-hydroxytetradecanoyl)glucosamine + Lipid X => Lipid A disaccharide. UDP-2,3-bis(3-hydroxytetradecanoyl)glucosamine + Lipid X <=> UDP + Lipid A disaccharide (R04606, EC 2.4.1.182). Catalysed by lipid-A-disaccharide synthase: lpxB (H4P35_11065).
6) Lipid A disaccharide => 2,3,2'3'-Tetrakis(3-hydroxytetradecanoyl)-D-glucosaminyl-1,6-beta-D-glucosamine 1,4'-bisphosphate. ATP + Lipid A disaccharide <=> ADP + 2,3,2'3'-Tetrakis(3-hydroxytetradecanoyl)-D-glucosaminyl-1,6-beta-D-glucosamine 1,4'-bisphosphate (R04657, EC 2.7.1.130). Catalysed by tetraacyldisaccharide 4'-kinase: H4P35_16130.
7) 2,3,2'3'-Tetrakis(3-hydroxytetradecanoyl)-D-glucosaminyl-1,6-beta-D-glucosamine 1,4'-bisphosphate => 3-Deoxy-D-manno-octulosonyl-lipid IV(A). 2,3,2'3'-Tetrakis(3-hydroxytetradecanoyl)-D-glucosaminyl-1,6-beta-D-glucosamine 1,4'-bisphosphate + CMP-3-deoxy-D-manno-octulosonate <=> 3-Deoxy-D-manno-octulosonyl-lipid IV(A) + CMP (R04658, EC 2.4.99.12). Catalysed by 3-deoxy-D-manno-octulosonic-acid transferase: H4P35_26150.
8) 3-Deoxy-D-manno-octulosonyl-lipid IV(A) => KDO2-lipid IVA. 3-Deoxy-D-manno-octulosonyl-lipid IV(A) + CMP-3-deoxy-D-manno-octulosonate <=> KDO2-lipid IVA + CMP (R05074, EC 2.4.99.13). Catalysed by 3-deoxy-D-manno-octulosonic-acid transferase: H4P35_26150.
9) KDO2-lipid IVA => Lauroyl-KDO2-lipid IV(A). Dodecanoyl-[acyl-carrier protein] + KDO2-lipid IVA <=> Lauroyl-KDO2-lipid IV(A) + Acyl-carrier protein (R05146, EC 2.3.1.241). Catalysed by Kdo2-lipid IVA lauroyltransferase/acyltransferase: H4P35_25980, H4P35_25985.
10) Lauroyl-KDO2-lipid IV(A) => KDO2-lipid A. Reaction R05075.

[Further reactions]
Lipid IIA => Lipid IIB. Palmitoylphosphatidylcholine + Lipid IIA <=> 2-Acyl-sn-glycero-3-phosphocholine + Lipid IIB (R12206, EC 2.3.1.251). Catalysed by lipid IVA palmitoyltransferase: pagP (H4P35_03580).
2,3,2'3'-Tetrakis(3-hydroxytetradecanoyl)-D-glucosaminyl-1,6-beta-D-glucosamine 1,4'-bisphosphate => Lipid IVB. Palmitoylphosphatidylcholine + 2,3,2'3'-Tetrakis(3-hydroxytetradecanoyl)-D-glucosaminyl-1,6-beta-D-glucosamine 1,4'-bisphosphate <=> 2-Acyl-sn-glycero-3-phosphocholine + Lipid IVB (R12187, EC 2.3.1.251). Catalysed by lipid IVA palmitoyltransferase: pagP.
Deacyl-lipid IVA => Deacyl-lipid IVB. Palmitoylphosphatidylcholine + Deacyl-lipid IVA <=> 2-Acyl-sn-glycero-3-phosphocholine + Deacyl-lipid IVB (R12200, EC 2.3.1.251). Catalysed by lipid IVA palmitoyltransferase: pagP.
3-Deoxy-D-manno-octulosonyl-lipid IV(A) => 4-O-Phospho-alpha-Kdo-(2->6)-lipid IVA. 3-Deoxy-D-manno-octulosonyl-lipid IV(A) + ATP <=> 4-O-Phospho-alpha-Kdo-(2->6)-lipid IVA + ADP (R09767, EC 2.7.1.166). Catalysed by 3-deoxy-D-manno-octulosonic acid kinase: H4P35_08135.
KDO2-lipid A => (S)-2-Hydroxymyristate-modified lipid A. KDO2-lipid A + 2-Oxoglutarate + Oxygen <=> (S)-2-Hydroxymyristate-modified lipid A + Succinate + CO2 (R12210, EC 1.14.11.-). Catalysed by beta-hydroxylase: lpxO (H4P35_08275).
KDO2-lipid A => C16-KDO2-lipid A. Palmitoylphosphatidylcholine + KDO2-lipid A <=> 2-Acyl-sn-glycero-3-phosphocholine + C16-KDO2-lipid A (R12211, EC 2.3.1.251). Catalysed by lipid IVA palmitoyltransferase: pagP.
Octadecanoyl-[acyl-carrier protein] + H. pylori KDO2-lipid IVA <=> Stearoyl-KDO2-lipid IVA + Acyl-carrier protein (R12193, EC 2.3.1.-). Catalysed by Kdo2-lipid IVA lauroyltransferase/acyltransferase: H4P35_25980, H4P35_25985.
3-Deoxy-D-manno-octulosonyl-lipid IV(A) + CMP-3-deoxy-D-manno-octulosonate <=> Di[3-deoxy-D-manno-octulosonyl]-lipid IV(A) + CMP (R06285, EC 2.4.99.13). Catalysed by 3-deoxy-D-manno-octulosonic-acid transferase: H4P35_26150.

[Other genes on the map]
waaC (H4P35_26155): lipopolysaccharide heptosyltransferase I [K02841; EC 2.4.99.23]
H4P35_08325: heptosyltransferase [K02843; EC 2.4.99.24]

The pathway described above: Lipopolysaccharide biosynthesis - Achromobacter sp. 77
KEGG pathway acho00540
Class: Metabolism > Glycan biosynthesis and metabolism
